Metabolic pathways - Lactobacillus crispatus (part 1 of 3)
KEGG pathway lcr01100
Organism: Lactobacillus crispatus (Prokaryotes > Bacteria > Bacilli > Lactobacillus)
Projected from a reference pathway through KEGG orthologs, so not all of it need apply to this organism.
Class: Pathway map

[Lysine biosynthesis, acetyl-DAP pathway, aspartate => lysine (module M00525, complete in this genome)]
1. L-Aspartate <=> 4-Phospho-L-aspartate. ATP + L-Aspartate <=> ADP + 4-Phospho-L-aspartate (R00480, EC 2.7.2.4). Catalysed by aspartate kinase: lysC1 (LCRIS_00873), lysC2 (LCRIS_01234).
2. 4-Phospho-L-aspartate <=> L-Aspartate 4-semialdehyde. L-Aspartate 4-semialdehyde + Orthophosphate + NADP+ <=> 4-Phospho-L-aspartate + NADPH + H+ (R02291, EC 1.2.1.11). Catalysed by aspartate-semialdehyde dehydrogenase: asd (LCRIS_00880).
3. L-Aspartate 4-semialdehyde <=> (2S,4S)-4-Hydroxy-2,3,4,5-tetrahydrodipicolinate. L-Aspartate 4-semialdehyde + Pyruvate <=> (2S,4S)-4-Hydroxy-2,3,4,5-tetrahydrodipicolinate + H2O (R10147, EC 4.3.3.7). Catalysed by 4-hydroxy-tetrahydrodipicolinate synthase: dapA (LCRIS_00877).
4. (2S,4S)-4-Hydroxy-2,3,4,5-tetrahydrodipicolinate <=> 2,3,4,5-Tetrahydrodipicolinate. 2,3,4,5-Tetrahydrodipicolinate + NAD+ + H2O <=> (2S,4S)-4-Hydroxy-2,3,4,5-tetrahydrodipicolinate + NADH + H+ (R04198, EC 1.17.1.8). Catalysed by 4-hydroxy-tetrahydrodipicolinate reductase: dapB (LCRIS_00878). Alternatively: 2,3,4,5-Tetrahydrodipicolinate + NADP+ + H2O <=> (2S,4S)-4-Hydroxy-2,3,4,5-tetrahydrodipicolinate + NADPH + H+ (R04199, EC 1.17.1.8). Catalysed by 4-hydroxy-tetrahydrodipicolinate reductase: dapB.
5. 2,3,4,5-Tetrahydrodipicolinate <=> N-Acetyl-L-2-amino-6-oxopimelate. 2,3,4,5-Tetrahydrodipicolinate + Acetyl-CoA + H2O <=> N-Acetyl-L-2-amino-6-oxopimelate + CoA (R04364, EC 2.3.1.89). Catalysed by tetrahydrodipicolinate N-acetyltransferase: dapD (LCRIS_00875).
6. N-Acetyl-L-2-amino-6-oxopimelate <=> N6-Acetyl-LL-2,6-diaminoheptanedioate. N6-Acetyl-LL-2,6-diaminoheptanedioate + 2-Oxoglutarate <=> N-Acetyl-L-2-amino-6-oxopimelate + L-Glutamate (R04467, EC 2.6.1.-). Catalysed by aminotransferase: tyrB (LCRIS_00504), patA1 (LCRIS_00879), patA2 (LCRIS_00988).
7. N6-Acetyl-LL-2,6-diaminoheptanedioate <=> LL-2,6-Diaminoheptanedioate. N6-Acetyl-LL-2,6-diaminoheptanedioate + H2O <=> Acetate + LL-2,6-Diaminoheptanedioate (R02733, EC 3.5.1.47). Catalysed by N-acetyldiaminopimelate deacetylase: LCRIS_00876.
8. LL-2,6-Diaminoheptanedioate <=> meso-2,6-Diaminoheptanedioate (R02735, EC 5.1.1.7). Catalysed by diaminopimelate epimerase: dapF (LCRIS_00872).
9. meso-2,6-Diaminoheptanedioate <=> L-Lysine. meso-2,6-Diaminoheptanedioate <=> L-Lysine + CO2 (R00451, EC 4.1.1.20). Catalysed by diaminopimelate decarboxylase: lysA (LCRIS_00874).

[UDP-MurNAc biosynthesis, Fru-6P => UDP-MurNAc (module M00995, complete in this genome)]
1. D-Fructose 6-phosphate <=> D-Glucosamine 6-phosphate. L-Glutamine + D-Fructose 6-phosphate <=> L-Glutamate + D-Glucosamine 6-phosphate (R00768, EC 2.6.1.16). Catalysed by glutamine---fructose-6-phosphate transaminase (isomerizing): glmS (LCRIS_00465).
2. D-Glucosamine 6-phosphate <=> alpha-D-Glucosamine 1-phosphate. alpha-D-Glucosamine 1-phosphate <=> D-Glucosamine 6-phosphate (R02060, EC 5.4.2.10). Catalysed by phosphoglucosamine mutase: glmM (LCRIS_00723).
3. alpha-D-Glucosamine 1-phosphate <=> N-Acetyl-alpha-D-glucosamine 1-phosphate. Acetyl-CoA + alpha-D-Glucosamine 1-phosphate <=> CoA + N-Acetyl-alpha-D-glucosamine 1-phosphate (R05332, EC 2.3.1.157). Catalysed by bifunctional UDP-N-acetylglucosamine pyrophosphorylase / glucosamine-1-phosphate N-acetyltransferase: glmU (LCRIS_00223).
4. N-Acetyl-alpha-D-glucosamine 1-phosphate <=> UDP-N-acetyl-alpha-D-glucosamine. UTP + N-Acetyl-alpha-D-glucosamine 1-phosphate <=> Diphosphate + UDP-N-acetyl-alpha-D-glucosamine (R00416, EC 2.7.7.23). Catalysed by bifunctional UDP-N-acetylglucosamine pyrophosphorylase / glucosamine-1-phosphate N-acetyltransferase: glmU.
5. UDP-N-acetyl-alpha-D-glucosamine <=> UDP-N-acetyl-3-(1-carboxyvinyl)-D-glucosamine. Phosphoenolpyruvate + UDP-N-acetyl-alpha-D-glucosamine <=> UDP-N-acetyl-3-(1-carboxyvinyl)-D-glucosamine + Orthophosphate (R00660, EC 2.5.1.7). Catalysed by UDP-N-acetylglucosamine 1-carboxyvinyltransferase: murA (LCRIS_00233).
6. UDP-N-acetyl-3-(1-carboxyvinyl)-D-glucosamine <=> UDP-N-acetylmuramate. UDP-N-acetylmuramate + NAD+ <=> UDP-N-acetyl-3-(1-carboxyvinyl)-D-glucosamine + NADH + H+ (R03191, EC 1.3.1.98). Catalysed by UDP-N-acetylmuramate dehydrogenase: murB (LCRIS_00716). Alternatively: UDP-N-acetylmuramate + NADP+ <=> UDP-N-acetyl-3-(1-carboxyvinyl)-D-glucosamine + NADPH + H+ (R03192, EC 1.3.1.98). Catalysed by UDP-N-acetylmuramate dehydrogenase: murB.

[Glycolysis, core module involving three-carbon compounds (module M00002, complete in this genome)]
1. Glycerone phosphate <=> D-Glyceraldehyde 3-phosphate. D-Glyceraldehyde 3-phosphate <=> Glycerone phosphate (R01015, EC 5.3.1.1). Catalysed by triosephosphate isomerase (TIM): tpiA (LCRIS_00709).
2. D-Glyceraldehyde 3-phosphate <=> 3-Phospho-D-glyceroyl phosphate. D-Glyceraldehyde 3-phosphate + Orthophosphate + NAD+ <=> 3-Phospho-D-glyceroyl phosphate + NADH + H+ (R01061, EC 1.2.1.12). Catalysed by glyceraldehyde 3-phosphate dehydrogenase (phosphorylating): gapA (LCRIS_00707).
3. 3-Phospho-D-glyceroyl phosphate <=> 3-Phospho-D-glycerate. ATP + 3-Phospho-D-glycerate <=> ADP + 3-Phospho-D-glyceroyl phosphate (R01512, EC 2.7.2.3). Catalysed by phosphoglycerate kinase: pgk (LCRIS_00708).
4. 3-Phospho-D-glycerate <=> 2-Phospho-D-glycerate. 2-Phospho-D-glycerate <=> 3-Phospho-D-glycerate (R01518, EC 5.4.2.11). Catalysed by 2,3-bisphosphoglycerate-dependent phosphoglycerate mutase: gpmA1 (LCRIS_00190), gpmA2 (LCRIS_00340), LCRIS_01235.
5. 2-Phospho-D-glycerate <=> Phosphoenolpyruvate. 2-Phospho-D-glycerate <=> Phosphoenolpyruvate + H2O (R00658, EC 4.2.1.11). Catalysed by enolase 1/2/3: eno (LCRIS_00903).
6. Phosphoenolpyruvate <=> Pyruvate. ATP + Pyruvate <=> ADP + Phosphoenolpyruvate (R00200, EC 2.7.1.40). Catalysed by pyruvate kinase: pyk (LCRIS_01008).

[Threonine biosynthesis, aspartate => homoserine => threonine (module M00018, complete in this genome)]
1. L-Aspartate <=> 4-Phospho-L-aspartate. Reaction R00480 (lysC1, lysC2), as in step 1 of module M00525.
2. 4-Phospho-L-aspartate <=> L-Aspartate 4-semialdehyde. Reaction R02291 (asd), as in step 2 of module M00525.
3. L-Aspartate 4-semialdehyde <=> L-Homoserine. L-Homoserine + NAD+ <=> L-Aspartate 4-semialdehyde + NADH + H+ (R01773, EC 1.1.1.3). Catalysed by homoserine dehydrogenase: hom (LCRIS_01232). Alternatively: L-Homoserine + NADP+ <=> L-Aspartate 4-semialdehyde + NADPH + H+ (R01775, EC 1.1.1.3). Catalysed by homoserine dehydrogenase: hom.
4. L-Homoserine <=> O-Phospho-L-homoserine. ATP + L-Homoserine <=> ADP + O-Phospho-L-homoserine (R01771, EC 2.7.1.39). Catalysed by homoserine kinase: thrB (LCRIS_01231).
5. O-Phospho-L-homoserine <=> L-Threonine. O-Phospho-L-homoserine + H2O <=> L-Threonine + Orthophosphate (R01466, EC 4.2.3.1). Catalysed by threonine synthase: thrC (LCRIS_01233).

[Pentose phosphate pathway, oxidative phase, glucose-6P => ribulose-5P (module M00006, complete in this genome)]
1. beta-D-Glucose 6-phosphate <=> D-Glucono-1,5-lactone 6-phosphate. beta-D-Glucose 6-phosphate + NADP+ <=> D-Glucono-1,5-lactone 6-phosphate + NADPH + H+ (R02736, EC 1.1.1.363, 1.1.1.49). Catalysed by glucose-6-phosphate 1-dehydrogenase: zwf (LCRIS_00410). Alternatively: beta-D-Glucose 6-phosphate + NAD+ <=> D-Glucono-1,5-lactone 6-phosphate + NADH + H+ (R10907, EC 1.1.1.363). Catalysed by glucose-6-phosphate 1-dehydrogenase: zwf.
2. D-Glucono-1,5-lactone 6-phosphate <=> 6-Phospho-D-gluconate. D-Glucono-1,5-lactone 6-phosphate + H2O <=> 6-Phospho-D-gluconate (R02035, EC 3.1.1.31). Catalysed by 6-phosphogluconolactonase: pgl (LCRIS_00663).
3. 6-Phospho-D-gluconate <=> D-Ribulose 5-phosphate. 6-Phospho-D-gluconate + NADP+ <=> D-Ribulose 5-phosphate + CO2 + NADPH + H+ (R01528, EC 1.1.1.44). Catalysed by 6-phosphogluconate dehydrogenase: gnd (LCRIS_02017). Alternatively: 6-Phospho-D-gluconate + NAD+ <=> D-Ribulose 5-phosphate + CO2 + NADH + H+ (R10221, EC 1.1.1.343). Catalysed by 6-phosphogluconate dehydrogenase: gnd.

[Coenzyme A biosynthesis, pantothenate => CoA (module M00120, complete in this genome)]
1. Pantothenate <=> D-4'-Phosphopantothenate. ATP + Pantothenate <=> ADP + D-4'-Phosphopantothenate (R03018, EC 2.7.1.33). Catalysed by type I pantothenate kinase: coaA (LCRIS_01697).
2. D-4'-Phosphopantothenate <=> (R)-4'-Phosphopantothenoyl-L-cysteine. CTP + D-4'-Phosphopantothenate + L-Cysteine <=> CMP + Diphosphate + (R)-4'-Phosphopantothenoyl-L-cysteine (R04231, EC 6.3.2.5). Catalysed by phosphopantothenoylcysteine decarboxylase / phosphopantothenate---cysteine ligase: coaBC (LCRIS_00990).
3. (R)-4'-Phosphopantothenoyl-L-cysteine <=> Pantetheine 4'-phosphate. (R)-4'-Phosphopantothenoyl-L-cysteine <=> Pantetheine 4'-phosphate + CO2 (R03269, EC 4.1.1.36). Catalysed by phosphopantothenoylcysteine decarboxylase / phosphopantothenate---cysteine ligase: coaBC.
4. Pantetheine 4'-phosphate <=> Dephospho-CoA. ATP + Pantetheine 4'-phosphate <=> Diphosphate + Dephospho-CoA (R03035, EC 2.7.7.3). Catalysed by pantetheine-phosphate adenylyltransferase: coaD (LCRIS_00856).
5. Dephospho-CoA <=> CoA. ATP + Dephospho-CoA <=> ADP + CoA (R00130, EC 2.7.1.24). Catalysed by dephospho-CoA kinase: coaE (LCRIS_01529).

[C1-unit interconversion, prokaryotes (module M00140, complete in this genome)]
1. Tetrahydrofolate <=> 5,10-Methylenetetrahydrofolate. 5,10-Methylenetetrahydrofolate + Glycine + H2O <=> Tetrahydrofolate + L-Serine (R00945, EC 2.1.2.1). Catalysed by glycine hydroxymethyltransferase: glyA (LCRIS_00264).
2. 5,10-Methylenetetrahydrofolate <=> 5,10-Methenyltetrahydrofolate. 5,10-Methylenetetrahydrofolate + NADP+ <=> 5,10-Methenyltetrahydrofolate + NADPH (R01220, EC 1.5.1.5). Catalysed by methylenetetrahydrofolate dehydrogenase (NADP+) / methenyltetrahydrofolate cyclohydrolase: folD (LCRIS_01341).
3. 5,10-Methenyltetrahydrofolate <=> 10-Formyltetrahydrofolate. 5,10-Methenyltetrahydrofolate + H2O <=> 10-Formyltetrahydrofolate + H+ (R01655, EC 3.5.4.9). Catalysed by methylenetetrahydrofolate dehydrogenase (NADP+) / methenyltetrahydrofolate cyclohydrolase: folD.
4. 10-Formyltetrahydrofolate <=> Tetrahydrofolate. Tetrahydrofolate + Formate + ATP <=> ADP + Orthophosphate + 10-Formyltetrahydrofolate (R00943, EC 6.3.4.3). Catalysed by formate--tetrahydrofolate ligase: fhs (LCRIS_01127).

[Galactose degradation, Leloir pathway, galactose => alpha-D-glucose-1P (module M00632, complete in this genome)]
1. D-Galactose <=> alpha-D-Galactose (R10619, EC 5.1.3.3). Catalysed by aldose 1-epimerase: galM (LCRIS_01410).
2. alpha-D-Galactose <=> alpha-D-Galactose 1-phosphate. ATP + alpha-D-Galactose <=> ADP + alpha-D-Galactose 1-phosphate (R01092, EC 2.7.1.6). Catalysed by galactokinase: galK (LCRIS_01412).
3. alpha-D-Galactose 1-phosphate + UDP-glucose <=> UDP-alpha-D-galactose + D-Glucose 1-phosphate. UDP-glucose + alpha-D-Galactose 1-phosphate <=> D-Glucose 1-phosphate + UDP-alpha-D-galactose (R00955, EC 2.7.7.12). Catalysed by UDPglucose--hexose-1-phosphate uridylyltransferase: galT (LCRIS_01411).
4. UDP-alpha-D-galactose <=> UDP-glucose. UDP-glucose <=> UDP-alpha-D-galactose (R00291, EC 5.1.3.2). Catalysed by UDP-glucose 4-epimerase: galE (LCRIS_01418).

[dTDP-L-Rha biosynthesis, Glc-1P => dTDP-L-Rha (module M00793, complete in this genome)]
1. D-Glucose 1-phosphate <=> dTDP-glucose. dTTP + D-Glucose 1-phosphate <=> Diphosphate + dTDP-glucose (R02328, EC 2.7.7.24). Catalysed by glucose-1-phosphate thymidylyltransferase: rfbA (LCRIS_01735).
2. dTDP-glucose <=> dTDP-4-oxo-6-deoxy-D-glucose. dTDP-glucose <=> dTDP-4-oxo-6-deoxy-D-glucose + H2O (R06513, EC 4.2.1.46). Catalysed by dTDP-glucose 4,6-dehydratase: rfbB (LCRIS_01736).
3. dTDP-4-oxo-6-deoxy-D-glucose <=> dTDP-4-dehydro-beta-L-rhamnose (R06514, EC 5.1.3.13). Catalysed by dTDP-4-dehydrorhamnose 3,5-epimerase: rfbC (LCRIS_01734).
4. dTDP-4-dehydro-beta-L-rhamnose <=> dTDP-L-rhamnose. dTDP-L-rhamnose + NADP+ <=> dTDP-4-dehydro-beta-L-rhamnose + NADPH + H+ (R02777, EC 1.1.1.133). Catalysed by dTDP-4-dehydrorhamnose reductase: rfbD (LCRIS_01733).

[C10-C20 isoprenoid biosynthesis, bacteria (module M00364, complete in this genome)]
1. Dimethylallyl diphosphate + Isopentenyl diphosphate <=> Geranyl diphosphate. Dimethylallyl diphosphate + Isopentenyl diphosphate <=> Diphosphate + Geranyl diphosphate (R01658, EC 2.5.1.1). Catalysed by geranylgeranyl diphosphate synthase, type II: ispA (LCRIS_01338).
2. Geranyl diphosphate + Isopentenyl diphosphate <=> trans,trans-Farnesyl diphosphate. Geranyl diphosphate + Isopentenyl diphosphate <=> Diphosphate + trans,trans-Farnesyl diphosphate (R02003, EC 2.5.1.10). Catalysed by geranylgeranyl diphosphate synthase, type II: ispA.
3. trans,trans-Farnesyl diphosphate + Isopentenyl diphosphate <=> Geranylgeranyl diphosphate. trans,trans-Farnesyl diphosphate + Isopentenyl diphosphate <=> Diphosphate + Geranylgeranyl diphosphate (R02061, EC 2.5.1.29). Catalysed by geranylgeranyl diphosphate synthase, type II: ispA.

[Phosphate acetyltransferase-acetate kinase pathway, acetyl-CoA => acetate (module M00579, complete in this genome)]
1. Acetyl-CoA <=> Acetyl phosphate. Acetyl-CoA + Orthophosphate <=> CoA + Acetyl phosphate (R00230, EC 2.3.1.8). Catalysed by phosphate acetyltransferase: pta (LCRIS_00713).
2. Acetyl phosphate <=> Acetate. ATP + Acetate <=> ADP + Acetyl phosphate (R00315, EC 2.7.2.1). Catalysed by acetate kinase: ackA1 (LCRIS_00746), ackA2 (LCRIS_01389), ackA3 (LCRIS_01899).

[Pentose phosphate pathway (Pentose phosphate cycle) (module M00004, partly present)]
1. beta-D-Glucose 6-phosphate <=> D-Glucono-1,5-lactone 6-phosphate. Reaction R02736 (zwf), as in step 1 of module M00006. Alternatively: Reaction R10907 (zwf), as in step 1 of module M00006.
2. D-Glucono-1,5-lactone 6-phosphate <=> 6-Phospho-D-gluconate. Reaction R02035 (pgl), as in step 2 of module M00006.
3. 6-Phospho-D-gluconate <=> D-Ribulose 5-phosphate. Reaction R01528 (gnd), as in step 3 of module M00006. Alternatively: Reaction R10221 (gnd), as in step 3 of module M00006.
4. D-Ribulose 5-phosphate <=> D-Xylulose 5-phosphate (R01529, EC 5.1.3.1). Catalysed by ribulose-phosphate 3-epimerase: rpe1 (LCRIS_01326), rpe2 (LCRIS_01586).
5. From the product of step 3: D-Ribulose 5-phosphate <=> D-Ribose 5-phosphate. D-Ribose 5-phosphate <=> D-Ribulose 5-phosphate (R01056, EC 5.3.1.6). Catalysed by ribose 5-phosphate isomerase A: rpiA1 (LCRIS_00506), rpiA2 (LCRIS_00596), rpiA3 (LCRIS_01585).
6. D-Ribose 5-phosphate + D-Xylulose 5-phosphate <=> Sedoheptulose 7-phosphate + D-Glyceraldehyde 3-phosphate. Reaction R01641. No gene is listed for this step.
7. Sedoheptulose 7-phosphate + D-Glyceraldehyde 3-phosphate <=> D-Erythrose 4-phosphate + D-Fructose 6-phosphate. Reaction R08575. No gene is listed for this step.
8. D-Erythrose 4-phosphate + D-Xylulose 5-phosphate <=> D-Fructose 6-phosphate + D-Glyceraldehyde 3-phosphate. Reaction R01067. No gene is listed for this step.
9. D-Fructose 6-phosphate <=> alpha-D-Glucose 6-phosphate. alpha-D-Glucose 6-phosphate <=> D-Fructose 6-phosphate (R13199, EC 5.3.1.9). Catalysed by glucose-6-phosphate isomerase: pgi (LCRIS_00755).
10. alpha-D-Glucose 6-phosphate <=> beta-D-Glucose 6-phosphate (R02739, EC 5.3.1.9). Catalysed by glucose-6-phosphate isomerase: pgi.

[Glycolysis (Embden-Meyerhof pathway), glucose => pyruvate (module M00001, partly present)]
1. alpha-D-Glucose <=> alpha-D-Glucose 6-phosphate. Reaction R01786 or R02189 or R09085. No gene is listed for this step.
2. alpha-D-Glucose 6-phosphate <=> D-Fructose 6-phosphate. Reaction R13199 (pgi), as in step 9 of module M00004.
3. D-Fructose 6-phosphate <=> D-Fructose 1,6-bisphosphate. ATP + D-Fructose 6-phosphate <=> ADP + D-Fructose 1,6-bisphosphate (R00756, EC 2.7.1.11). Catalysed by 6-phosphofructokinase 1: pfk (LCRIS_01007).
4. D-Fructose 1,6-bisphosphate <=> Glycerone phosphate + D-Glyceraldehyde 3-phosphate (R01068, EC 4.1.2.13). Catalysed by fructose-bisphosphate aldolase, class II: fbaA (LCRIS_01622).
5. Glycerone phosphate <=> D-Glyceraldehyde 3-phosphate. Reaction R01015 (tpiA), as in step 1 of module M00002.
6. D-Glyceraldehyde 3-phosphate <=> 3-Phospho-D-glyceroyl phosphate. Reaction R01061 (gapA), as in step 2 of module M00002.
7. 3-Phospho-D-glyceroyl phosphate <=> 3-Phospho-D-glycerate. Reaction R01512 (pgk), as in step 3 of module M00002.
8. 3-Phospho-D-glycerate <=> 2-Phospho-D-glycerate. Reaction R01518 (gpmA1, gpmA2, LCRIS_01235), as in step 4 of module M00002.
9. 2-Phospho-D-glycerate <=> Phosphoenolpyruvate. Reaction R00658 (eno), as in step 5 of module M00002.
10. Phosphoenolpyruvate <=> Pyruvate. Reaction R00200 (pyk), as in step 6 of module M00002.

[Riboflavin biosynthesis, plants and bacteria, GTP => riboflavin/FMN/FAD (module M00125, partly present)]
1. GTP <=> 2,5-Diamino-6-(5-phospho-D-ribosylamino)pyrimidin-4(3H)-one. GTP + 4 H2O <=> Formate + 2,5-Diamino-6-(5-phospho-D-ribosylamino)pyrimidin-4(3H)-one + 2 Orthophosphate (R00425, EC 3.5.4.25). Catalysed by 3,4-dihydroxy 2-butanone 4-phosphate synthase / GTP cyclohydrolase II: ribA (LCRIS_00928).
2. 2,5-Diamino-6-(5-phospho-D-ribosylamino)pyrimidin-4(3H)-one <=> 5-Amino-6-(5'-phosphoribosylamino)uracil. 2,5-Diamino-6-(5-phospho-D-ribosylamino)pyrimidin-4(3H)-one + H2O <=> 5-Amino-6-(5'-phosphoribosylamino)uracil + Ammonia (R03459, EC 3.5.4.26). Catalysed by diaminohydroxyphosphoribosylaminopyrimidine deaminase / 5-amino-6-(5-phosphoribosylamino)uracil reductase: ribD (LCRIS_00930).
3. 5-Amino-6-(5'-phosphoribosylamino)uracil <=> 5-Amino-6-(5'-phospho-D-ribitylamino)uracil. 5-Amino-6-(5'-phospho-D-ribitylamino)uracil + NADP+ <=> 5-Amino-6-(5'-phosphoribosylamino)uracil + NADPH + H+ (R03458, EC 1.1.1.193). Catalysed by diaminohydroxyphosphoribosylaminopyrimidine deaminase / 5-amino-6-(5-phosphoribosylamino)uracil reductase: ribD.
4. 5-Amino-6-(5'-phospho-D-ribitylamino)uracil <=> 5-Amino-6-(1-D-ribitylamino)uracil. Reaction R07280. No gene is listed for this step.
5. New starting compound: D-Ribulose 5-phosphate <=> L-3,4-Dihydroxybutan-2-one 4-phosphate. D-Ribulose 5-phosphate <=> L-3,4-Dihydroxybutan-2-one 4-phosphate + Formate (R07281, EC 4.1.99.12). Catalysed by 3,4-dihydroxy 2-butanone 4-phosphate synthase / GTP cyclohydrolase II: ribA.
6. 5-Amino-6-(1-D-ribitylamino)uracil + L-3,4-Dihydroxybutan-2-one 4-phosphate <=> 6,7-Dimethyl-8-(D-ribityl)lumazine. 5-Amino-6-(1-D-ribitylamino)uracil + L-3,4-Dihydroxybutan-2-one 4-phosphate <=> 6,7-Dimethyl-8-(D-ribityl)lumazine + 2 H2O + Orthophosphate (R04457, EC 2.5.1.78). Catalysed by 6,7-dimethyl-8-ribityllumazine synthase: ribH (LCRIS_00927).
7. 6,7-Dimethyl-8-(D-ribityl)lumazine <=> Riboflavin. 2 6,7-Dimethyl-8-(D-ribityl)lumazine <=> Riboflavin + 5-Amino-6-(1-D-ribitylamino)uracil (R00066, EC 2.5.1.9). Catalysed by riboflavin synthase: ribE (LCRIS_00929).
8. Riboflavin <=> FMN. ATP + Riboflavin <=> ADP + FMN (R00549, EC 2.7.1.26). Catalysed by riboflavin kinase / FMN adenylyltransferase: ribF (LCRIS_01269).
9. FMN <=> FAD. ATP + FMN <=> Diphosphate + FAD (R00161, EC 2.7.7.2). Catalysed by riboflavin kinase / FMN adenylyltransferase: ribF.

[De novo pyrimidine biosynthesis, glutamine (+ PRPP) => UMP (module M00051, partly present)]
1. L-Glutamine <=> Carbamoyl phosphate. 2 ATP + L-Glutamine + HCO3- + H2O <=> 2 ADP + Orthophosphate + L-Glutamate + Carbamoyl phosphate (R00575, EC 6.3.5.5). Catalysed by carbamoyl-phosphate synthase large subunit: carB1 (LCRIS_01131), carB2 (LCRIS_01369); carbamoyl-phosphate synthase small subunit: carA1 (LCRIS_01130), carA2 (LCRIS_01370).
2. Carbamoyl phosphate <=> N-Carbamoyl-L-aspartate. Carbamoyl phosphate + L-Aspartate <=> Orthophosphate + N-Carbamoyl-L-aspartate (R01397, EC 2.1.3.2). Catalysed by aspartate carbamoyltransferase catalytic subunit: pyrB (LCRIS_01372).
3. N-Carbamoyl-L-aspartate <=> (S)-Dihydroorotate. (S)-Dihydroorotate + H2O <=> N-Carbamoyl-L-aspartate (R01993, EC 3.5.2.3). Catalysed by dihydroorotase: pyrC (LCRIS_01371).
4. (S)-Dihydroorotate <=> Orotate. (S)-Dihydroorotate + Fumarate <=> Orotate + Succinate (R01867, EC 1.3.98.1). Catalysed by dihydroorotate dehydrogenase (fumarate): pyrD (LCRIS_01374).
5. Orotate + 5-Phospho-alpha-D-ribose 1-diphosphate <=> Orotidine 5'-phosphate. Orotidine 5'-phosphate + Diphosphate <=> Orotate + 5-Phospho-alpha-D-ribose 1-diphosphate (R01870, EC 2.4.2.10). Catalysed by orotate phosphoribosyltransferase: pyrE (LCRIS_01376).
6. Orotidine 5'-phosphate <=> UMP. Orotidine 5'-phosphate <=> UMP + CO2 (R00965, EC 4.1.1.23). Catalysed by orotidine-5'-phosphate decarboxylase: pyrF (LCRIS_01375).

[C5 isoprenoid biosynthesis, mevalonate pathway (module M00095, partly present)]
1. Acetyl-CoA <=> Acetoacetyl-CoA. 2 Acetyl-CoA <=> CoA + Acetoacetyl-CoA (R00238, EC 2.3.1.9). Catalysed by acetyl-CoA C-acetyltransferase: atoB (LCRIS_00630).
2. Acetoacetyl-CoA + Acetyl-CoA <=> (S)-3-Hydroxy-3-methylglutaryl-CoA. (S)-3-Hydroxy-3-methylglutaryl-CoA + CoA <=> Acetyl-CoA + H2O + Acetoacetyl-CoA (R01978, EC 2.3.3.10). Catalysed by hydroxymethylglutaryl-CoA synthase: pksG (LCRIS_00632).
3. (S)-3-Hydroxy-3-methylglutaryl-CoA <=> (R)-Mevalonate. Reaction R02082. No gene is listed for this step.
4. (R)-Mevalonate <=> (R)-5-Phosphomevalonate. ATP + (R)-Mevalonate <=> ADP + (R)-5-Phosphomevalonate (R02245, EC 2.7.1.36). Catalysed by mevalonate kinase: mvaK1 (LCRIS_01174).
5. (R)-5-Phosphomevalonate <=> (R)-5-Diphosphomevalonate. ATP + (R)-5-Phosphomevalonate <=> ADP + (R)-5-Diphosphomevalonate (R03245, EC 2.7.4.2). Catalysed by phosphomevalonate kinase: mvaK2 (LCRIS_01177).
6. (R)-5-Diphosphomevalonate <=> Isopentenyl diphosphate. ATP + (R)-5-Diphosphomevalonate <=> ADP + Orthophosphate + Isopentenyl diphosphate + CO2 (R01121, EC 4.1.1.33). Catalysed by diphosphomevalonate decarboxylase: mvaD (LCRIS_01176).
7. Isopentenyl diphosphate <=> Dimethylallyl diphosphate (R01123, EC 5.3.3.2). Catalysed by isopentenyl-diphosphate Delta-isomerase: idi (LCRIS_01178).

[Guanine ribonucleotide biosynthesis, IMP => GDP,GTP (module M00050, partly present)]
1. IMP <=> Xanthosine 5'-phosphate. IMP + NAD+ + H2O <=> Xanthosine 5'-phosphate + NADH + H+ (R01130, EC 1.1.1.205). Catalysed by IMP dehydrogenase: guaB (LCRIS_00202).
2. Xanthosine 5'-phosphate <=> GMP. ATP + Xanthosine 5'-phosphate + Ammonia <=> AMP + Diphosphate + GMP (R01230, EC 6.3.5.2). Catalysed by GMP synthase (glutamine-hydrolysing): guaA (LCRIS_00241). Alternatively: ATP + Xanthosine 5'-phosphate + L-Glutamine + H2O <=> AMP + Diphosphate + GMP + L-Glutamate (R01231, EC 6.3.5.2). Catalysed by GMP synthase (glutamine-hydrolysing): guaA.
3. GMP <=> GDP. ATP + GMP <=> ADP + GDP (R00332, EC 2.7.4.8). Catalysed by guanylate kinase: gmk1 (LCRIS_01334), gmk2 (LCRIS_01772).
4. GDP <=> GTP. Reaction R00330. No gene is listed for this step.

[Pyrimidine deoxyribonucleotide biosynthesis, UDP => dTTP (module M00938, partly present)]
1. UDP <=> dUDP. dUDP + Thioredoxin disulfide + H2O <=> Thioredoxin + UDP (R02018, EC 1.17.4.1). Catalysed by ribonucleoside-diphosphate reductase beta chain: nrdF (LCRIS_01778).
2. dUDP <=> dUTP. Reaction R02331. No gene is listed for this step.
3. dUTP <=> dUMP. dUTP + H2O <=> dUMP + Diphosphate (R02100, EC 3.6.1.23). Catalysed by dUTP diphosphatase: dut (LCRIS_00346).
4. dUMP <=> dTMP. dUMP + 5,10-Methylenetetrahydrofolate <=> Dihydrofolate + dTMP (R02101, EC 2.1.1.45). Catalysed by thymidylate synthase: thyA (LCRIS_00954).
5. dTMP <=> dTDP. ATP + dTMP <=> ADP + dTDP (R02094, EC 2.7.4.9). Catalysed by dTMP kinase: tmk (LCRIS_00382).
6. dTDP <=> dTTP. Reaction R02093. No gene is listed for this step.

[Adenine ribonucleotide biosynthesis, IMP => ADP,ATP (module M00049, partly present)]
1. IMP <=> N6-(1,2-Dicarboxyethyl)-AMP. GTP + IMP + L-Aspartate <=> GDP + Orthophosphate + N6-(1,2-Dicarboxyethyl)-AMP (R01135, EC 6.3.4.4). Catalysed by adenylosuccinate synthase: purA (LCRIS_01932).
2. N6-(1,2-Dicarboxyethyl)-AMP <=> AMP. N6-(1,2-Dicarboxyethyl)-AMP <=> Fumarate + AMP (R01083, EC 4.3.2.2). Catalysed by adenylosuccinate lyase: purB (LCRIS_01931).
3. AMP <=> ADP. ATP + AMP <=> 2 ADP (R00127, EC 2.7.4.3). Catalysed by adenylate kinase: adk (LCRIS_00319).
4. ADP <=> ATP. Reaction R00331. No gene is listed for this step.

[Pyrimidine ribonucleotide biosynthesis, UMP => UDP/UTP,CDP/CTP (module M00052, partly present)]
1. UMP <=> UDP. ATP + UMP <=> ADP + UDP (R00158, EC 2.7.4.22). Catalysed by uridylate kinase: pyrH (LCRIS_01283).
2. UDP <=> UTP. Reaction R00156. No gene is listed for this step.
3. UTP <=> CTP. ATP + UTP + Ammonia <=> ADP + Orthophosphate + CTP (R00571, EC 6.3.4.2). Catalysed by CTP synthase: pyrG (LCRIS_00232). Alternatively: ATP + UTP + L-Glutamine + H2O <=> ADP + Orthophosphate + CTP + L-Glutamate (R00573, EC 6.3.4.2). Catalysed by CTP synthase: pyrG.
4. CTP <=> CDP. Reaction R00570. No gene is listed for this step.

[Cysteine biosynthesis, methionine => cysteine (module M00609, partly present)]
1. L-Methionine <=> S-Adenosyl-L-methionine. Orthophosphate + Diphosphate + S-Adenosyl-L-methionine <=> ATP + L-Methionine + H2O (R00177, EC 2.5.1.6). Catalysed by S-adenosylmethionine synthetase: metK (LCRIS_01647).
2. S-Adenosyl-L-methionine <=> S-Adenosyl-L-homocysteine. Reaction R10404. No gene is listed for this step.
3. S-Adenosyl-L-homocysteine <=> S-Ribosyl-L-homocysteine. S-Adenosyl-L-homocysteine + H2O <=> S-Ribosyl-L-homocysteine + Adenine (R00194, EC 3.2.2.9). Catalysed by adenosylhomocysteine nucleosidase: mtnN (LCRIS_00839).
4. S-Ribosyl-L-homocysteine <=> L-Homocysteine. S-Ribosyl-L-homocysteine <=> (S)-4,5-Dihydroxypentane-2,3-dione + L-Homocysteine (R01291, EC 4.4.1.21). Catalysed by S-ribosylhomocysteine lyase: luxS (LCRIS_01799).
5. L-Homocysteine <=> L-Cystathionine. Reaction R10305. No gene is listed for this step.
6. L-Cystathionine <=> L-Cysteine. Reaction R01001. No gene is listed for this step.

[C4-dicarboxylic acid cycle, phosphoenolpyruvate carboxykinase type (module M00170, partly present)]
1. Phosphoenolpyruvate <=> Oxaloacetate. Orthophosphate + Oxaloacetate <=> H2O + Phosphoenolpyruvate + CO2 (R00345, EC 4.1.1.31). Catalysed by phosphoenolpyruvate carboxylase: ppc (LCRIS_01981).
2. Oxaloacetate <=> L-Aspartate. Reaction R00355. No gene is listed for this step.
3. L-Aspartate <=> Oxaloacetate. Reaction R00355. No gene is listed for this step.
4. Oxaloacetate <=> Phosphoenolpyruvate. ATP + Oxaloacetate <=> ADP + Phosphoenolpyruvate + CO2 (R00341, EC 4.1.1.49). Catalysed by phosphoenolpyruvate carboxykinase (ATP): pckA (LCRIS_00475).

[UDP-Glc biosynthesis, Glc => UDP-Glc (module M00549, partly present)]
1. alpha-D-Glucose <=> alpha-D-Glucose 6-phosphate. Reaction R01786 or R02189. No gene is listed for this step.
2. alpha-D-Glucose 6-phosphate <=> D-Glucose 1-phosphate. D-Glucose 1-phosphate <=> alpha-D-Glucose 6-phosphate (R00959, EC 5.4.2.2). Catalysed by phosphoglucomutase: pgm2 (LCRIS_00689).
3. D-Glucose 1-phosphate <=> UDP-glucose. UTP + D-Glucose 1-phosphate <=> Diphosphate + UDP-glucose (R00289, EC 2.7.7.9). Catalysed by UTP--glucose-1-phosphate uridylyltransferase: galU (LCRIS_00629).

[Phosphatidylethanolamine (PE) biosynthesis, PA => PS => PE (module M00093, partly present)]
1. Phosphatidate <=> CDP-diacylglycerol. CTP + Phosphatidate <=> Diphosphate + CDP-diacylglycerol (R01799, EC 2.7.7.41). Catalysed by phosphatidate cytidylyltransferase: cdsA (LCRIS_01280).
2. CDP-diacylglycerol <=> Phosphatidylserine. Reaction R01800. No gene is listed for this step.
3. Phosphatidylserine <=> Phosphatidylethanolamine. Phosphatidylserine <=> Phosphatidylethanolamine + CO2 (R02055, EC 4.1.1.65). Catalysed by phosphatidylserine decarboxylase: psd (LCRIS_01124).

[Further reactions]
* Acetoacetyl-[acp] <=> (3R)-3-Hydroxybutanoyl-[acyl-carrier protein]. (3R)-3-Hydroxybutanoyl-[acyl-carrier protein] + NADP+ <=> Acetoacetyl-[acp] + NADPH + H+ (R04533, EC 1.1.1.100). Catalysed by 3-oxoacyl-[acyl-carrier protein] reductase: fabG (LCRIS_00671).
* 3-Oxohexanoyl-[acp] <=> (3R)-3-Hydroxyhexanoyl-[acyl-carrier protein]. (3R)-3-Hydroxyhexanoyl-[acyl-carrier protein] + NADP+ <=> 3-Oxohexanoyl-[acp] + NADPH + H+ (R04953, EC 1.1.1.100). Catalysed by 3-oxoacyl-[acyl-carrier protein] reductase: fabG.
* 3-Oxooctanoyl-[acp] <=> (3R)-3-Hydroxyoctanoyl-[acyl-carrier protein]. (3R)-3-Hydroxyoctanoyl-[acyl-carrier protein] + NADP+ <=> 3-Oxooctanoyl-[acp] + NADPH + H+ (R04536, EC 1.1.1.100). Catalysed by 3-oxoacyl-[acyl-carrier protein] reductase: fabG.
* 3-Oxodecanoyl-[acp] <=> (3R)-3-Hydroxydecanoyl-[acyl-carrier protein]. (3R)-3-Hydroxydecanoyl-[acyl-carrier protein] + NADP+ <=> 3-Oxodecanoyl-[acp] + NADPH (R04534, EC 1.1.1.100). Catalysed by 3-oxoacyl-[acyl-carrier protein] reductase: fabG.
* 3-Oxododecanoyl-[acp] <=> (3R)-3-Hydroxydodecanoyl-[acyl-carrier protein]. (3R)-3-Hydroxydodecanoyl-[acyl-carrier protein] + NADP+ <=> 3-Oxododecanoyl-[acp] + NADPH + H+ (R04964, EC 1.1.1.100). Catalysed by 3-oxoacyl-[acyl-carrier protein] reductase: fabG.
* 3-Oxotetradecanoyl-[acp] <=> (3R)-3-Hydroxytetradecanoyl-[acyl-carrier protein]. (3R)-3-Hydroxytetradecanoyl-[acyl-carrier protein] + NADP+ <=> 3-Oxotetradecanoyl-[acp] + NADPH + H+ (R04566, EC 1.1.1.100). Catalysed by 3-oxoacyl-[acyl-carrier protein] reductase: fabG.
* 3-Oxohexadecanoyl-[acp] <=> (3R)-3-Hydroxypalmitoyl-[acyl-carrier protein]. (3R)-3-Hydroxypalmitoyl-[acyl-carrier protein] + NADP+ <=> 3-Oxohexadecanoyl-[acp] + NADPH + H+ (R04543, EC 1.1.1.100). Catalysed by 3-oxoacyl-[acyl-carrier protein] reductase: fabG.
